Valine, leucine and isoleucine degradation in Burkholderia cepacia
Subsystem of 292.416 (emmamglass/ProbioticsAndWomensHealth), a genome-scale metabolic model of Burkholderia cepacia. It holds 27 reactions and 76 genes.
The model file names no subsystems; reactions are grouped by the subsystem or pathway that their identifiers have in BiGG, VMH, KEGG or MetaCyc, so a group may be only a fragment of its pathway.
Identifiers like sld:T261_0279 are KEGG genes, often of other species, which seem to stand in for this genome's matching genes.

- 3-Oxo-2-methylpropanoate + H2O + NAD ⇌ Methylmalonate + NADH + 2 H+ in the cytosol. (S)-Methylmalonate semialdehyde:NAD+ oxidoreductase (EC 1.2.1.3), encoded by sld:T261_0279 or bcep:APZ15_27040 or atf:Ach5_49760 or bcep:APZ15_22865 or bcep:APZ15_34880 or bcep:APZ15_23675 or bcep:APZ15_33755 or bxe:Bxe_A0172 or bcep:APZ15_13655 or bcep:APZ15_17385.
- (2R)-3-hydroxy-2-methylpropanoate + NAD ⇌ (2S)-2-methyl-3-oxopropanoate + NADH + H+ in the cytosol. 3-Hydroxy-2-methylpropanoate:NAD+ oxidoreductase (EC 1.1.1.31, 1.1.1.35), encoded by rrs:RoseRS_1237 or agg:C1N71_08175 or mauu:NCTC10437_02754 or bcep:APZ15_18980 or bcep:APZ15_14865 or bcep:APZ15_28150 or bpm:BURPS1710b_0030 or now:GBF35_33965.
- NAD + CoA + (2S)-2-methyl-3-oxopropanoate ⇌ NADH + CO2 + Propionyl-CoA in the cytosol. Methylmalonate-Semialdehyde Dehydrogenase (Acylating) (EC 1.2.1.27), encoded by bcep:APZ15_18975 or bcep:APZ15_10995 or bcep:APZ15_32245 or bcep:APZ15_28145.
- ATP + Propionyl-CoA + H2CO3 → D-methylmalonyl-CoA + ADP + Phosphate + H+ in the cytosol. Propionyl-Coa Carboxylase (EC 6.4.1.3), encoded by orn:DV701_06720.
- L-methylmalonyl-CoA ⇌ D-methylmalonyl-CoA in the cytosol. Methylmalonyl-Coa Epimerase (EC 5.1.99.1), encoded by bcep:APZ15_29250.
- 2-Methylacetoacetyl-CoA + CoA ⇌ Acetyl-CoA + Propionyl-CoA in the cytosol. Acetyl-Coa C-Acyltransferase (EC 2.3.1.16, 2.3.1.9), encoded by bcep:APZ15_06265 or bcep:APZ15_32915 or bcep:APZ15_23395 or bcep:APZ15_01455.
- L-Alanine + 3-Oxo-2-methylpropanoate ⇌ L-3-Amino-isobutyrate + Pyruvate in the cytosol. L-Alanine:3-oxopropanoate aminotransferase (EC 2.6.1.18), encoded by bcep:APZ15_32250.
- HMG-CoA ⇌ 3-Methylglutaconyl-CoA + H2O in the cytosol. Methylglutaconyl-Coa Hydratase (EC 4.2.1.18), encoded by bcep:APZ15_22660 or bcep:APZ15_30460.
- L-Valine + H2O + NAD ⇌ NADH + NH3 + H+ + 3-Methyl-2-oxobutanoate in the cytosol. L-Valine:NAD+ oxidoreductase(deaminating) (EC 1.4.1.-, 1.4.1.23, 1.4.1.9), encoded by ase:ACPL_4325.
- TPP + H+ + 3-Methyl-2-oxobutanoate ⇌ CO2 + 2-Methyl-1-hydroxypropyl-TPP in the cytosol. 3-methyl-2-oxobutanoate dehydrogenase (EC 1.2.4.4), encoded by phm:PSMK_10410 or psub:Pelsub_P0923 or sta:STHERM_c19760 or bcep:APZ15_09885 or bcep:APZ15_09890.
- 2-Methyl-1-hydroxypropyl-TPP + Lipoamide ⇌ TPP + S-(2-Methylpropionyl)-dihydrolipoamide in the cytosol. 3-methyl-2-oxobutanoate dehydrogenase, 2-Methyl-1-hydroxypropyl-ThPP transforming (EC 1.2.4.4), encoded by phm:PSMK_10410 or psub:Pelsub_P0923 or sta:STHERM_c19760 or bcep:APZ15_09885 or bcep:APZ15_09890.
- TPP + 4MOP + H+ ⇌ 3-Methyl-1-hydroxybutyl-TPP + CO2 in the cytosol. 3-methyl-2-oxobutanoate dehydrogenase, 4-Methyl-2-oxopentanoate transforming (EC 1.2.4.4), encoded by phm:PSMK_10410 or psub:Pelsub_P0923 or sta:STHERM_c19760 or bcep:APZ15_09885 or bcep:APZ15_09890.
- TPP + H+ + 3MOP ⇌ 2-Methyl-1-hydroxybutyl-TPP + CO2 in the cytosol. 3-methyl-2-oxobutanoate dehydrogenase, 3-Methyl-2-oxopentanoate transforming (EC 1.2.4.4), encoded by phm:PSMK_10410 or psub:Pelsub_P0923 or sta:STHERM_c19760 or bcep:APZ15_09885 or bcep:APZ15_09890.
- CoA + S-(2-Methylpropionyl)-dihydrolipoamide ⇌ Dihydrolipoamide + Isobutyryl-CoA in the cytosol. Dihydrolipoyllysine-Residue (2-Methylpropanoyl)Transferase, Isobutyryl-Coa Forming (EC 2.3.1.168), encoded by bcep:APZ15_09895.
- CoA + 3-Methyl-2-oxobutanoate + 2 Oxidizedferredoxin ⇌ Isobutyryl-CoA + CO2 + H+ + 2 Reducedferredoxin in the cytosol. 3-Methyl-2-Oxobutanoate:Ferredoxin Oxidoreductase (Decarboxylating;Coa-2-Methylpropanoylating) (EC 1.2.7.7), encoded by mete:tca_00680.
- CoA + 3MOP + 2 Oxidizedferredoxin ⇌ 2-Methylbutyryl-CoA + CO2 + H+ + 2 Reducedferredoxin in the cytosol. (S)-3-Methyl-2-Oxopentanoate:Ferredoxin Oxidoreductase (Decarboxylating; Coa-2-Methylbutanoylating) (EC 1.2.7.7), encoded by mete:tca_00680.
- CoA + 4MOP + 2 Oxidizedferredoxin ⇌ CO2 + H+ + Isovaleryl-CoA + 2 Reducedferredoxin in the cytosol. 4-Methyl-2-Oxopentanoate:Ferredoxin Oxidoreductase (Decarboxylating; Coa-3-Methylbutanoylating) (EC 1.2.7.7), encoded by mete:tca_00680.
- FAD + Isovaleryl-CoA ⇌ FADH2 + Dimethylacryloyl-CoA in the cytosol. Isovaleryl-Coa Dehydrogenase (EC 1.3.8.4, 1.3.99.10, 1.3.99.3), encoded by bcep:APZ15_22670 or cai:Caci_6995 or bcep:APZ15_17935 or rpa:RPA4798 or fil:BN1229_v1_0112 or rpt:Rpal_1908 or reh:H16_B0913 or nsn:EXE58_09075 or bcep:APZ15_12915 or bcep:APZ15_32790 or fre:Franean1_4497 or mav:MAV_1877 or rpt:Rpal_0885 or pmeg:FNZ07_29010 or hdt:HYPDE_28608 or rby:CEJ39_14080 or bcep:APZ15_34310 or bgq:X265_30600 or bcep:APZ15_25690 or sand:H3309_14440 or boz:DBV39_08730 or bcep:APZ15_16045.
- H2O + Dimethylacryloyl-CoA ⇌ 3-Hydroxyisovaleryl-CoA in the cytosol. Enoyl-Coa Hydratase, 3-Hydroxyisovaleryl-Coa Forming (EC 4.2.1.17), encoded by scy:SCATT_50870 or bcep:APZ15_02435 or bcep:APZ15_31040 or bcep:APZ15_31050 or dex:HWD60_13890 or asoc:CB4_02579 or bpar:BN117_4214 or bcep:APZ15_06275.
- ATP + H2CO3 + Dimethylacryloyl-CoA → ADP + Phosphate + H+ + 3-Methylglutaconyl-CoA in the cytosol. Beta-Methylcrotonyl-Coa Carboxylase (EC 6.4.1.4), encoded by bcep:APZ15_22665 or bcep:APZ15_22655.
- 2-Oxoglutarate + L-Valine ⇌ L-Glutamate + 3-Methyl-2-oxobutanoate in the cytosol. Valine Transaminase (EC 2.6.1.42, 2.6.1.6), encoded by bur:Bcep18194_A5962 or bcn:Bcen_3053.
- 2-Oxoglutarate + L-Isoleucine ⇌ L-Glutamate + 3MOP in the cytosol. Isoleucine Transaminase (EC 2.6.1.42), encoded by bur:Bcep18194_A5962 or bcn:Bcen_3053.
- 2-Oxoglutarate + L-Leucine ⇌ L-Glutamate + 4MOP in the cytosol. BRANCHED-CHAINAMINOTRANSFERLEU-RXN (EC 2.6.1.42, 2.6.1.6, 2.6.1.67), encoded by bur:Bcep18194_A5962 or bcn:Bcen_3053.
- L-Leucine + H2O + NAD ⇌ 4MOP + NADH + NH3 + H+ in the cytosol. L-leucine:NAD+ oxidoreductase(deaminating) (EC 1.4.1.9), encoded by ase:ACPL_4325.
- Methacrylyl-CoA + H2O ⇌ (S)-3-Hydroxyisobutyryl-CoA in the cytosol. (S)-3-Hydroxyisobutyryl-CoA hydro-lyase (EC 4.2.1.17), encoded by scy:SCATT_50870 or bcep:APZ15_02435 or bcep:APZ15_31040 or bcep:APZ15_31050 or dex:HWD60_13890 or asoc:CB4_02579 or bpar:BN117_4214 or bcep:APZ15_06275.
- 2-methyl-3-hydroxy-butyryl-CoA ⇌ Tiglyl-CoA + H2O in the cytosol. Unsaturated Acyl-Coa Hydratase (EC 4.2.1.17), encoded by scy:SCATT_50870 or bcep:APZ15_02435 or bcep:APZ15_31040 or bcep:APZ15_31050 or dex:HWD60_13890 or asoc:CB4_02579 or bpar:BN117_4214 or bcep:APZ15_06275.
- L-methylmalonyl-CoA ⇌ Succinyl-CoA in the cytosol. (R)-Methylmalonyl-Coa Coa-Carbonylmutase (EC 5.4.99.2), encoded by lis:LIL_20263 or xyk:GT347_24940 or bcep:APZ15_29875.

Genes: bcep:APZ15_22670, cai:Caci_6995, bcep:APZ15_17935, rpa:RPA4798, fil:BN1229_v1_0112, rpt:Rpal_1908, reh:H16_B0913, nsn:EXE58_09075, bcep:APZ15_12915, bcep:APZ15_32790, fre:Franean1_4497, mav:MAV_1877, rpt:Rpal_0885, pmeg:FNZ07_29010, hdt:HYPDE_28608, rby:CEJ39_14080, bcep:APZ15_34310, bgq:X265_30600, bcep:APZ15_25690, sand:H3309_14440, boz:DBV39_08730, bcep:APZ15_16045, phm:PSMK_10410, psub:Pelsub_P0923, sta:STHERM_c19760, bcep:APZ15_09885, bcep:APZ15_09890, sld:T261_0279, bcep:APZ15_27040, atf:Ach5_49760, bcep:APZ15_22865, bcep:APZ15_34880, bcep:APZ15_23675, bcep:APZ15_33755, bxe:Bxe_A0172, bcep:APZ15_13655, bcep:APZ15_17385, rrs:RoseRS_1237, agg:C1N71_08175, mauu:NCTC10437_02754, bcep:APZ15_18980, bcep:APZ15_14865, bcep:APZ15_28150, bpm:BURPS1710b_0030, now:GBF35_33965, bcep:APZ15_18975, bcep:APZ15_10995, bcep:APZ15_32245, bcep:APZ15_28145, mete:tca_00680, orn:DV701_06720, bcep:APZ15_32250, bcep:APZ15_06265, bcep:APZ15_32915, bcep:APZ15_23395, bcep:APZ15_01455, bcep:APZ15_22660, bcep:APZ15_30460, ase:ACPL_4325, bur:Bcep18194_A5962, bcn:Bcen_3053, scy:SCATT_50870, bcep:APZ15_02435, bcep:APZ15_31040, bcep:APZ15_31050, dex:HWD60_13890, asoc:CB4_02579, bpar:BN117_4214, bcep:APZ15_06275, lis:LIL_20263, xyk:GT347_24940, bcep:APZ15_29875, bcep:APZ15_22665, bcep:APZ15_22655, bcep:APZ15_29250, bcep:APZ15_09895